# 2-Oxocarboxylic acid metabolism - Stutzerimonas kunmingensis
KEGG pathway pkg01210
Organism: Stutzerimonas kunmingensis (Prokaryotes > Bacteria > other Gammaproteobacteria > Stutzerimonas)
Genes are placed on KEGG's reference pathway by orthology. The organism may not use every step.
Class: Pathway map

2-Oxocarboxylic acids, also called 2-oxo acids and alpha-keto acids, are the most elementary set of metabolites that includes pyruvate (2-oxopropanoate), 2-oxobutanoate, oxaloacetate (2-oxosuccinate) and 2-oxoglutarate. This diagram illustrates the architecture of chain extension and modification reaction modules for 2-oxocarboxylic acids. The chain extension module RM001 is a tricarboxylic pathway where acetyl-CoA derived carbon is used to extend the chain length by one. The chain modification modules RM002 (including RM032) and RM033, together with a reductive amination step (RC00006 or RC00036), generate basic and branched-chain amino acids, respectively. The modification module RM030 is used in the biosynthesis of glucosinolates, a class of plant secondary metabolites, for conversion to oxime followed by addition of thio-glucose moiety. Furthermore, the chain extension from 2-oxoadipate to 2-oxosuberate is followed by coenzyme B biosynthesis in methonogenic archaea.

Valine/isoleucine biosynthesis, pyruvate => valine / 2-oxobutanoate => isoleucine (module M00019, complete in this genome):
1) Pyruvate => (S)-2-Acetolactate. (S)-2-Acetolactate + CO2 <=> 2 Pyruvate (R00226, EC 2.2.1.6). Catalysed by acetolactate synthase I/II/III large subunit: LW136_04955; acetolactate synthase I/III small subunit: ilvN (LW136_04960).
2) (S)-2-Acetolactate <=> 3-Hydroxy-3-methyl-2-oxobutanoic acid (R05071, EC 1.1.1.86). Catalysed by ketol-acid reductoisomerase: ilvC (LW136_04965).
3) 3-Hydroxy-3-methyl-2-oxobutanoic acid => (R)-2,3-Dihydroxy-3-methylbutanoate. (R)-2,3-Dihydroxy-3-methylbutanoate + NADP+ <=> 3-Hydroxy-3-methyl-2-oxobutanoic acid + NADPH + H+ (R04440, EC 1.1.1.86). Catalysed by ketol-acid reductoisomerase: ilvC.
Alternative to steps 2-3: (S)-2-Acetolactate => (R)-2,3-Dihydroxy-3-methylbutanoate. (R)-2,3-Dihydroxy-3-methylbutanoate + NADP+ <=> (S)-2-Acetolactate + NADPH + H+ (R04439, EC 1.1.1.86). Catalysed by ketol-acid reductoisomerase: ilvC.
4) (R)-2,3-Dihydroxy-3-methylbutanoate => 3-Methyl-2-oxobutanoic acid. (R)-2,3-Dihydroxy-3-methylbutanoate <=> 3-Methyl-2-oxobutanoic acid + H2O (R04441, EC 4.2.1.9). Catalysed by dihydroxy-acid dehydratase: ilvD (LW136_01245).
5) 3-Methyl-2-oxobutanoic acid <=> L-Valine. L-Valine + 2-Oxoglutarate <=> 3-Methyl-2-oxobutanoic acid + L-Glutamate (R01214, EC 2.6.1.42). Catalysed by branched-chain amino acid aminotransferase: ilvE (LW136_02175).
6) New starting compound: 2-Oxobutanoate => (S)-2-Aceto-2-hydroxybutanoate. Pyruvate + 2-Oxobutanoate <=> (S)-2-Aceto-2-hydroxybutanoate + CO2 (R08648, EC 2.2.1.6). Catalysed by acetolactate synthase I/II/III large subunit: LW136_04955; acetolactate synthase I/III small subunit: ilvN.
7) (S)-2-Aceto-2-hydroxybutanoate <=> (R)-3-Hydroxy-3-methyl-2-oxopentanoate (R05069, EC 1.1.1.86). Catalysed by ketol-acid reductoisomerase: ilvC.
8) (R)-3-Hydroxy-3-methyl-2-oxopentanoate => (R)-2,3-Dihydroxy-3-methylpentanoate. (R)-2,3-Dihydroxy-3-methylpentanoate + NADP+ <=> (R)-3-Hydroxy-3-methyl-2-oxopentanoate + NADPH + H+ (R05068, EC 1.1.1.86). Catalysed by ketol-acid reductoisomerase: ilvC.
9) (R)-2,3-Dihydroxy-3-methylpentanoate => (S)-3-Methyl-2-oxopentanoic acid. (R)-2,3-Dihydroxy-3-methylpentanoate <=> (S)-3-Methyl-2-oxopentanoic acid + H2O (R05070, EC 4.2.1.9). Catalysed by dihydroxy-acid dehydratase: ilvD.
10) (S)-3-Methyl-2-oxopentanoic acid <=> L-Isoleucine. L-Isoleucine + 2-Oxoglutarate <=> (S)-3-Methyl-2-oxopentanoic acid + L-Glutamate (R02199, EC 2.6.1.42). Catalysed by branched-chain amino acid aminotransferase: ilvE.

Citrate cycle, first carbon oxidation, oxaloacetate => 2-oxoglutarate (module M00010, complete in this genome):
1) Oxaloacetate + Acetyl-CoA => Citrate. Citrate + CoA <=> Acetyl-CoA + H2O + Oxaloacetate (R00351, EC 2.3.3.1, 2.3.3.5). Catalysed by citrate synthase: gltA (LW136_10530); 2-methylcitrate synthase: prpC (LW136_11395).
2) Citrate => Isocitrate. Citrate <=> cis-Aconitate + H2O (R01325, EC 4.2.1.3). Catalysed by aconitate hydratase 2 / 2-methylisocitrate dehydratase: acnB (LW136_11450); aconitate hydratase A / 2-methylisocitrate dehydratase: acnA (LW136_10420). Then: Isocitrate <=> cis-Aconitate + H2O (R01900, EC 4.2.1.3). Catalysed by aconitate hydratase 2 / 2-methylisocitrate dehydratase: acnB; aconitate hydratase A / 2-methylisocitrate dehydratase: acnA. Alternatively: Citrate <=> Isocitrate (R01324, EC 4.2.1.3). Catalysed by aconitate hydratase 2 / 2-methylisocitrate dehydratase: acnB; aconitate hydratase A / 2-methylisocitrate dehydratase: acnA.
3) Isocitrate => 2-Oxoglutarate. Isocitrate + NADP+ <=> Oxalosuccinate + NADPH + H+ (R01899, EC 1.1.1.42). Catalysed by isocitrate dehydrogenase: icd (LW136_12860), LW136_12865. Then: Oxalosuccinate <=> 2-Oxoglutarate + CO2 (R00268, EC 1.1.1.42). Catalysed by isocitrate dehydrogenase: icd, LW136_12865. Alternatively: Isocitrate + NADP+ <=> 2-Oxoglutarate + CO2 + NADPH + H+ (R00267, EC 1.1.1.42). Catalysed by isocitrate dehydrogenase: icd, LW136_12865.

Ornithine biosynthesis, glutamate => ornithine (module M00028, complete in this genome):
1) L-Glutamate => N-Acetyl-L-glutamate. Acetyl-CoA + L-Glutamate <=> CoA + N-Acetyl-L-glutamate (R00259, EC 2.3.1.1). Catalysed by glutamate N-acetyltransferase / amino-acid N-acetyltransferase: argJ (LW136_05400); amino-acid N-acetyltransferase: argA (LW136_20840).
2) N-Acetyl-L-glutamate => N-Acetyl-L-glutamate 5-phosphate. ATP + N-Acetyl-L-glutamate <=> ADP + N-Acetyl-L-glutamate 5-phosphate (R02649, EC 2.7.2.8). Catalysed by acetylglutamate kinase: argB (LW136_19905).
3) N-Acetyl-L-glutamate 5-phosphate => N-Acetyl-L-glutamate 5-semialdehyde. N-Acetyl-L-glutamate 5-semialdehyde + Orthophosphate + NADP+ <=> N-Acetyl-L-glutamate 5-phosphate + NADPH + H+ (R03443, EC 1.2.1.38). Catalysed by N-acetyl-gamma-glutamyl-phosphate reductase: argC (LW136_18940).
4) N-Acetyl-L-glutamate 5-semialdehyde => N-Acetylornithine. N-Acetylornithine + 2-Oxoglutarate <=> N-Acetyl-L-glutamate 5-semialdehyde + L-Glutamate (R02283, EC 2.6.1.11). Catalysed by acetylornithine/N-succinyldiaminopimelate aminotransferase: LW136_21180.
5) N-Acetylornithine => L-Ornithine. N-Acetylornithine + H2O <=> Acetate + L-Ornithine (R00669, EC 3.5.1.16). Catalysed by acetylornithine deacetylase: argE (LW136_20845). Alternatively: N-Acetylornithine + L-Glutamate <=> L-Ornithine + N-Acetyl-L-glutamate (R02282, EC 2.3.1.35). Catalysed by glutamate N-acetyltransferase / amino-acid N-acetyltransferase: argJ.

Leucine biosynthesis, 2-oxoisovalerate => 2-oxoisocaproate (module M00432, complete in this genome):
1) 3-Methyl-2-oxobutanoic acid + Acetyl-CoA => alpha-Isopropylmalate. alpha-Isopropylmalate + CoA <=> Acetyl-CoA + 3-Methyl-2-oxobutanoic acid + H2O (R01213, EC 2.3.3.13). Catalysed by 2-isopropylmalate synthase: LW136_05055, leuA (LW136_06110).
2) alpha-Isopropylmalate => (2R,3S)-3-Isopropylmalate. alpha-Isopropylmalate <=> 2-Isopropylmaleate + H2O (R03968, EC 4.2.1.33). Catalysed by 3-isopropylmalate/(R)-2-methylmalate dehydratase large subunit: leuC (LW136_10100); 3-isopropylmalate/(R)-2-methylmalate dehydratase small subunit: leuD (LW136_10105). Then: (2R,3S)-3-Isopropylmalate <=> 2-Isopropylmaleate + H2O (R04001, EC 4.2.1.33). Catalysed by 3-isopropylmalate/(R)-2-methylmalate dehydratase large subunit: leuC; 3-isopropylmalate/(R)-2-methylmalate dehydratase small subunit: leuD.
3) (2R,3S)-3-Isopropylmalate => 4-Methyl-2-oxopentanoate. (2R,3S)-3-Isopropylmalate + NAD+ <=> (2S)-2-Isopropyl-3-oxosuccinate + NADH + H+ (R04426, EC 1.1.1.85). Catalysed by 3-isopropylmalate dehydrogenase: leuB (LW136_10110). Then: 4-Methyl-2-oxopentanoate + CO2 <=> (2S)-2-Isopropyl-3-oxosuccinate (R01652). Non-enzymatic.

Ectoine biosynthesis, aspartate => ectoine (module M00033, complete in this genome):
1) L-Aspartate => 4-Phospho-L-aspartate. ATP + L-Aspartate <=> ADP + 4-Phospho-L-aspartate (R00480, EC 2.7.2.4). Catalysed by aspartate kinase: LW136_07790, LW136_21420.
2) 4-Phospho-L-aspartate => L-Aspartate 4-semialdehyde. L-Aspartate 4-semialdehyde + Orthophosphate + NADP+ <=> 4-Phospho-L-aspartate + NADPH + H+ (R02291, EC 1.2.1.11). Catalysed by aspartate-semialdehyde dehydrogenase: asd (LW136_10115).
3) L-Aspartate 4-semialdehyde => L-2,4-Diaminobutanoate. L-Glutamate + L-Aspartate 4-semialdehyde <=> 2-Oxoglutarate + L-2,4-Diaminobutanoate (R06977, EC 2.6.1.76). Catalysed by diaminobutyrate-2-oxoglutarate transaminase: ectB (LW136_21405).
4) L-2,4-Diaminobutanoate => N(gamma)-Acetyldiaminobutyrate. L-2,4-Diaminobutanoate + Acetyl-CoA <=> N(gamma)-Acetyldiaminobutyrate + CoA (R06978, EC 2.3.1.178). Catalysed by L-2,4-diaminobutyric acid acetyltransferase: ectA (LW136_21400).
5) N(gamma)-Acetyldiaminobutyrate => Ectoine. N(gamma)-Acetyldiaminobutyrate <=> H2O + Ectoine (R06979, EC 4.2.1.108). Catalysed by L-ectoine synthase: LW136_21410.

Isoleucine biosynthesis, pyruvate => 2-oxobutanoate (module M00535, partly present):
1) Pyruvate => (R)-2-Methylmalate. Reaction R07399. No gene is listed for this step.
2) (R)-2-Methylmalate => 2-Methylmaleate. (R)-2-Methylmalate <=> 2-Methylmaleate + H2O (R03896, EC 4.2.1.35). Catalysed by 3-isopropylmalate/(R)-2-methylmalate dehydratase large subunit: leuC; 3-isopropylmalate/(R)-2-methylmalate dehydratase small subunit: leuD.
3) 2-Methylmaleate => D-erythro-3-Methylmalate. 2-Methylmaleate + H2O <=> D-erythro-3-Methylmalate (R03898, EC 4.2.1.35). Catalysed by 3-isopropylmalate/(R)-2-methylmalate dehydratase large subunit: leuC; 3-isopropylmalate/(R)-2-methylmalate dehydratase small subunit: leuD.
4) D-erythro-3-Methylmalate => 2-Oxobutanoate. 2-Oxobutanoate + CO2 + NADH + H+ <=> D-erythro-3-Methylmalate + NAD+ (R00994, EC 1.1.1.85). Catalysed by 3-isopropylmalate dehydrogenase: leuB.

Further reactions:
2-Oxoglutarate <=> L-Glutamate. L-Alanine + 2-Oxoglutarate <=> Pyruvate + L-Glutamate (R00258, EC 2.6.1.2). Catalysed by alanine-synthesizing transaminase: LW136_14315.
Links 2-Oxoglutarate + L-Phenylalanine and L-Glutamate + Phenylpyruvate. L-Phenylalanine + 2-Oxoglutarate <=> Phenylpyruvate + L-Glutamate (R00694, EC 2.6.1.1). Catalysed by aspartate aminotransferase: LW136_03495.
Links 2-Oxoglutarate + L-Tyrosine and L-Glutamate + 3-(4-Hydroxyphenyl)pyruvate. L-Tyrosine + 2-Oxoglutarate <=> 3-(4-Hydroxyphenyl)pyruvate + L-Glutamate (R00734, EC 2.6.1.1). Catalysed by aspartate aminotransferase: LW136_03495.
2-Oxoglutarate => Succinyl-CoA. 2-Oxoglutarate + CoA + NAD+ <=> Succinyl-CoA + CO2 + NADH + H+ (R08549, EC 1.2.1.105). Catalysed by 2-oxoglutarate dehydrogenase E1 component: LW136_10555; dihydrolipoyl dehydrogenase: lpdA (LW136_10565); 2-oxoglutarate dehydrogenase E2 component (dihydrolipoamide succinyltransferase): odhB (LW136_10560).
2-Oxoadipate => Glutaryl-CoA. 2-Oxoadipate + CoA + NAD+ <=> Glutaryl-CoA + CO2 + NADH + H+ (R01933, EC 1.2.1.-). Catalysed by dihydrolipoyl dehydrogenase: lpdA; 2-oxoglutarate dehydrogenase E2 component (dihydrolipoamide succinyltransferase): odhB.
2-Oxoadipate <=> L-2-Aminoadipate. L-2-Aminoadipate + 2-Oxoglutarate <=> 2-Oxoadipate + L-Glutamate (R01939, EC 2.6.1.39). Catalysed by 2-aminoadipate transaminase: LW136_13030.
Pyruvate => Acetyl-CoA. Pyruvate + CoA + NAD+ <=> Acetyl-CoA + CO2 + NADH + H+ (R00209, EC 1.2.1.104). Catalysed by pyruvate dehydrogenase E1 component: aceE (LW136_02165); dihydrolipoyl dehydrogenase: lpdA; pyruvate dehydrogenase E2 component (dihydrolipoyllysine-residue acetyltransferase): aceF (LW136_02160).
3-Methyl-2-oxobutanoic acid => 2-Methylpropanoyl-CoA. 3-Methyl-2-oxobutanoic acid + CoA + NAD+ <=> 2-Methylpropanoyl-CoA + CO2 + NADH + H+ (R01210, EC 1.2.1.25). Catalysed by dihydrolipoyl dehydrogenase: lpdA.
2-Oxobutanoate <=> (S)-2-Aminobutanoate. (S)-2-Aminobutanoate + 2-Oxoglutarate <=> 2-Oxobutanoate + L-Glutamate (R10991, EC 2.6.1.42). Catalysed by branched-chain amino acid aminotransferase: ilvE.
(S)-3-Methyl-2-oxopentanoic acid => (S)-2-Methylbutanoyl-CoA. (S)-3-Methyl-2-oxopentanoic acid + CoA + NAD+ <=> (S)-2-Methylbutanoyl-CoA + CO2 + NADH + H+ (R03171, EC 1.2.1.25). Catalysed by dihydrolipoyl dehydrogenase: lpdA.
Oxaloacetate <=> L-Aspartate. L-Aspartate + 2-Oxoglutarate <=> Oxaloacetate + L-Glutamate (R00355, EC 2.6.1.1). Catalysed by aspartate aminotransferase: LW136_03495.
alpha-Isopropylmalate => (2R,3S)-3-Isopropylmalate. (2R,3S)-3-Isopropylmalate <=> alpha-Isopropylmalate (R10170, EC 4.2.1.33). Catalysed by 3-isopropylmalate/(R)-2-methylmalate dehydratase large subunit: leuC; 3-isopropylmalate/(R)-2-methylmalate dehydratase small subunit: leuD.
(2R,3S)-3-Isopropylmalate => 4-Methyl-2-oxopentanoate. (2R,3S)-3-Isopropylmalate + NAD+ <=> 4-Methyl-2-oxopentanoate + CO2 + NADH + H+ (R10052, EC 1.1.1.85). Catalysed by 3-isopropylmalate dehydrogenase: leuB.
4-Methyl-2-oxopentanoate <=> L-Leucine. L-Leucine + 2-Oxoglutarate <=> 4-Methyl-2-oxopentanoate + L-Glutamate (R01090, EC 2.6.1.42). Catalysed by branched-chain amino acid aminotransferase: ilvE.
4-Methyl-2-oxopentanoate => 3-Methylbutanoyl-CoA. 4-Methyl-2-oxopentanoate + CoA + NAD+ <=> 3-Methylbutanoyl-CoA + CO2 + NADH + H+ (R01651, EC 1.2.1.25). Catalysed by dihydrolipoyl dehydrogenase: lpdA.
L-Alanine <=> Pyruvate. L-Alanine + Glyoxylate <=> Pyruvate + Glycine (R00369, EC 2.6.1.-). Catalysed by 2-aminoadipate transaminase: LW136_13030.
2-(2'-Methylthio)ethylmalic acid <=> 3-(2'-Methylthio)ethylmalic acid (R08620, EC 4.2.1.170). Catalysed by 3-isopropylmalate/(R)-2-methylmalate dehydratase large subunit: leuC.
Links 2-Oxo-5-methylthiopentanoic acid and Homomethionine. 2-Oxo-5-methylthiopentanoic acid + L-Amino acid <=> Homomethionine + 2-Oxo acid (R08622, EC 2.6.1.-). Catalysed by branched-chain amino acid aminotransferase: ilvE.
2-(3'-Methylthio)propylmalic acid <=> 3-(3'-Methylthio)propylmalic acid (R08624, EC 4.2.1.170). Catalysed by 3-isopropylmalate/(R)-2-methylmalate dehydratase large subunit: leuC.
Links 2-Oxo-6-methylthiohexanoic acid and Dihomomethionine. 2-Oxo-6-methylthiohexanoic acid + L-Amino acid <=> Dihomomethionine + 2-Oxo acid (R08626, EC 2.6.1.-). Catalysed by branched-chain amino acid aminotransferase: ilvE.
2-(4'-Methylthio)butylmalic acid <=> 3-(4'-Methylthio)butylmalic acid (R08628, EC 4.2.1.170). Catalysed by 3-isopropylmalate/(R)-2-methylmalate dehydratase large subunit: leuC.
2-(5'-Methylthio)pentylmalic acid <=> 3-(5'-Methylthio)pentylmalic acid (R08634, EC 4.2.1.170). Catalysed by 3-isopropylmalate/(R)-2-methylmalate dehydratase large subunit: leuC.
2-(6'-Methylthio)hexylmalic acid <=> 3-(6'-Methylthio)hexylmalic acid (R08641, EC 4.2.1.170). Catalysed by 3-isopropylmalate/(R)-2-methylmalate dehydratase large subunit: leuC.
2-(7'-Methylthio)heptylmalic acid <=> 3-(7'-Methylthio)heptylmalic acid (R08645, EC 4.2.1.170). Catalysed by 3-isopropylmalate/(R)-2-methylmalate dehydratase large subunit: leuC.

Modules complete in this genome:
Valine/isoleucine biosynthesis, pyruvate => valine / 2-oxobutanoate => isoleucine (M00019)
Ornithine biosynthesis, glutamate => ornithine (M00028)
Ectoine biosynthesis, aspartate => ectoine (M00033)
Citrate cycle, first carbon oxidation, oxaloacetate => 2-oxoglutarate (M00010)
Citrate cycle, second carbon oxidation, 2-oxoglutarate => oxaloacetate (M00011)
Leucine biosynthesis, 2-oxoisovalerate => 2-oxoisocaproate (M00432)
Pyruvate oxidation, pyruvate => acetyl-CoA (M00307)
